AGORA 1.03 Campylobacter hyointestinalis subsp. hyointestinalis LMG 9260: Nucleotide interconversion
Organism: Campylobacter hyointestinalis subsp. hyointestinalis LMG 9260
48 reactions and 22 genes.

reaction | equation | compartment | EC | gene rule | PMID
ADK1: Adenylate Kinase | AMP + ATP <-> 2 ADP | cytosol | 2.7.4.3 | g.240203.CDS.1491 | -
ADK2: adenylate kinase (Inorganic triphosphate) | AMP + triphosphate(5-) <-> ADP + Diphosphate | cytosol | 2.7.4.3 | g.240203.CDS.1491 | -
ADSK: Adenylyl-Sulfate Kinase | 5-adenylyl sulfate(2-) + ATP -> ADP + H+ + Phosphoadenosine phosphosulfate | cytosol | 2.7.1.25 | g.240203.CDS.375 | -
ADSS: Adenylosuccinate Synthase | L-aspartate(1-) + GTP + IMP -> N6-(1,2-Dicarboxyethyl)-AMP + GDP + 2 H+ + phosphate | cytosol | 6.3.4.4 | g.240203.CDS.1160 | -
BPNT: 3, 5-Bisphosphate Nucleotidase | H2O + adenosine 3,5-bismonophosphate(4-) -> AMP + phosphate | cytosol | 3.1.3.7, 3.1.3.97 | g.240203.CDS.1793 | -
CYTK2: Cytidylate Kinase (dCMP) | ATP + dCMP <-> ADP + dCDP | cytosol | 2.7.4.13, 2.7.4.14, 2.7.4.25 | - | -
NDPK7: Nucleoside-Diphosphate Kinase (ATP:dCDP) | ATP + dCDP <-> ADP + dCTP | cytosol | 2.7.4.6 | g.240203.CDS.964 | -
DCTPD: dCTP deaminase | dCTP + H2O + H+ -> dUTP + Ammonium | cytosol | 3.5.4.13 | g.240203.CDS.510 | -
NDPK6: Nucleoside-Diphosphate Kinase (ATP:dUDP) | ATP + dUDP <-> ADP + dUTP | cytosol | 2.7.4.6 | g.240203.CDS.964 | -
DGK1: Deoxyguanylate Kinase (dGMP:ATP) | ATP + dGMP <-> ADP + dGDP | cytosol | 2.7.4.12, 2.7.4.13, 2.7.4.8 | g.240203.CDS.204 or g.240203.CDS.204 | -
NDPK5: Nucleoside-Diphosphate Kinase (ATP:dGDP) | ATP + dGDP <-> ADP + dGTP | cytosol | 2.7.4.6 | g.240203.CDS.964 | -
DURIPP: Deoxyuridine Phosphorylase | Deoxyuridine + phosphate <-> 2-Deoxy-D-ribose 1-phosphate + uracil | cytosol | 2.4.2.1, 2.4.2.2, 2.4.2.3 | g.240203.CDS.1246 | -
IMPD: IMP Dehydrogenase | H2O + IMP + NAD+ -> H+ + NADH + Xanthosine 5-phosphate | cytosol | 1.1.1.205 | g.240203.CDS.1580 or g.240203.CDS.1467 | -
GMPS2: GMP Synthase | ATP + L-glutamine + H2O + Xanthosine 5-phosphate -> AMP + L-glutamate(1-) + GMP + 2 H+ + Diphosphate | cytosol | 6.3.5.2 | g.240203.CDS.1420 | -
GK1: Guanylate Kinase (GMP:ATP) | ATP + GMP <-> ADP + GDP | cytosol | 2.7.4.8 | g.240203.CDS.204 or g.240203.CDS.204 | -
GK2: guanylate kinase (GMPdATP) | dATP + GMP <-> dADP + GDP | cytosol | 2.7.4.8 | g.240203.CDS.204 | -
NDPK8: Nucleoside-Diphosphate Kinase (ATP:dADP) | ATP + dADP <-> ADP + dATP | cytosol | 2.7.4.6 | g.240203.CDS.964 | -
r0345: ATP:AMP Phosphotransferase Ec:2.7.4.11 | ATP + dAMP(2-) <-> ADP + dADP | cytosol | - | g.240203.CDS.1491 | -
NTD9: 5-Nucleotidase (GMP) | GMP + H2O -> Guanosine + phosphate | cytosol | 3.1.3.5 | - | -
r1384: Guanosine Aminohydrolase | Guanosine + H2O + H+ <-> Ammonium + xanthosine | cytosol | 3.5.4.15 | g.240203.CDS.17 | -
PUNP7: Purine-Nucleoside Phosphorylase (Xanthosine) | phosphate + xanthosine <-> alpha-D-Ribose 1-phosphate + Xanthine | cytosol | 2.4.2.-, 2.4.2.1 | g.240203.CDS.1246 or g.240203.CDS.1872 | -
PUNP1: Purine-Nucleoside Phosphorylase (Adenosine) | Adenosine + phosphate <-> Adenine + alpha-D-Ribose 1-phosphate | cytosol | 2.4.2.1 | g.240203.CDS.1246 | -
NTD10: 5-Nucleotidase (XMP) | H2O + Xanthosine 5-phosphate -> phosphate + xanthosine | cytosol | 3.1.3.5 | - | -
NDPK1: Nucleoside-Diphosphate Kinase (ATP:GDP) | ATP + GDP <-> ADP + GTP | cytosol | 2.7.4.6 | g.240203.CDS.964 | -
NDPK2: Nucleoside-Diphosphate Kinase (ATP:UDP) | ATP + UDP <-> ADP + UTP | cytosol | 2.7.4.6 | g.240203.CDS.964 | -
CTPS1: CTP Synthase (NH3) | ATP + Ammonium + UTP -> ADP + CTP + 2 H+ + phosphate | cytosol | 6.3.4.2 | (g.240203.CDS.553 or g.240203.CDS.842) or g.240203.CDS.292 | -
DCTPD2: dCTP deaminase | CTP + H2O + H+ -> Ammonium + UTP | cytosol | 3.5.4.13 | g.240203.CDS.510 | -
RNTR4: ribonucleoside-triphosphate reductase (UTP) | Reduced thioredoxin + UTP -> dUTP + H2O + Oxidized thioredoxin | cytosol | 1.17.4.2 | g.240203.CDS.1553 | -
NDPK3: Nucleoside-Diphosphate Kinase (ATP:CDP) | ATP + CDP <-> ADP + CTP | cytosol | 2.7.4.6 | g.240203.CDS.964 | -
RNTR3: ribonucleoside-triphosphate reductase (CTP) | CTP + Reduced thioredoxin -> dCTP + H2O + Oxidized thioredoxin | cytosol | 1.17.4.2 | g.240203.CDS.1553 | -
NDPK9: Nucleoside-Diphosphate Kinase (ATP:IDP) | ATP + IDP(3-) <-> ADP + ITP(3-) | cytosol | 2.7.4.6 | g.240203.CDS.964 | -
NTD6: 5-Nucleotidase (dAMP) | dAMP(2-) + H2O -> 2-deoxyadenosine + phosphate | cytosol | 3.1.3.5, 3.1.3.89 | - | -
NTD7: 5-Nucleotidase (AMP) | AMP + H2O -> Adenosine + phosphate | cytosol | 3.1.3.5 | - | -
ADNK1: Adenosine Kinase | Adenosine + ATP -> ADP + AMP + H+ | cytosol | 2.7.1.20, 2.7.1.74 | g.240203.CDS.198 | -
NTD8: 5-Nucleotidase (dGMP) | dGMP + H2O -> Deoxyguanosine + phosphate | cytosol | 3.1.3.5, 3.1.3.89 | - | -
PPGPPDP: guanosine-3,5-bis(diphosphate) 3-diphosphatase | H2O + Guanosine 3,5-bis(diphosphate) -> GDP + Diphosphate | cytosol | 3.1.7.2 | g.240203.CDS.1170 | -
RNDR1: Ribonucleoside-Diphosphate Reductase (ADP) | ADP + Reduced thioredoxin -> dADP + H2O + Oxidized thioredoxin | cytosol | 1.17.4.1 | g.240203.CDS.1407 or g.240203.CDS.1242 | -
RNDR2: Ribonucleoside-Diphosphate Reductase (GDP) | GDP + Reduced thioredoxin -> dGDP + H2O + Oxidized thioredoxin | cytosol | 1.17.4.1 | g.240203.CDS.1407 or g.240203.CDS.1242 | -
RNDR3: Ribonucleoside-Diphosphate Reductase (CDP) | CDP + Reduced thioredoxin -> dCDP + H2O + Oxidized thioredoxin | cytosol | 1.17.4.1 | g.240203.CDS.1407 or g.240203.CDS.1242 | -
RNDR4: Ribonucleoside-Diphosphate Reductase (UDP) | Reduced thioredoxin + UDP -> dUDP + H2O + Oxidized thioredoxin | cytosol | 1.17.4.1 | g.240203.CDS.1407 or g.240203.CDS.1242 | -
URIDK3: ATP:dUMP Phosphotransferase | ATP + dUMP <-> ADP + dUDP | cytosol | - | g.240203.CDS.204 | -
RNTR1: ribonucleoside-triphosphate reductase (ATP) | ATP + Reduced thioredoxin -> dATP + H2O + Oxidized thioredoxin | cytosol | 1.17.4.2 | g.240203.CDS.1553 | -
RNTR2: ribonucleoside-triphosphate reductase (GTP) | GTP + Reduced thioredoxin -> dGTP + H2O + Oxidized thioredoxin | cytosol | 1.17.4.2 | g.240203.CDS.1553 | -
TMDK1: Thymidine Kinase (ATP:Thymidine) | ATP + Thymidine -> ADP + dTMP + H+ | cytosol | 2.7.1.145, 2.7.1.21 | - | -
DTMPK: DTMP Kinase | ATP + dTMP -> ADP + dTDP | cytosol | 2.7.4.12, 2.7.4.13, 2.7.4.9 | g.240203.CDS.377 | -
NDPK4: Nucleoside-Diphosphate Kinase (ATP:dTDP) | ATP + dTDP <-> ADP + dTTP | cytosol | 2.7.4.6 | g.240203.CDS.964 | -
TMDS: Thymidylate Synthase | dUMP + 5,10-Methylenetetrahydrofolate -> 7,8-Dihydrofolate + dTMP | cytosol | 2.1.1.45 | unknown gene | -
UMPK: UMP Kinase | ATP + UMP <-> ADP + UDP | cytosol | 2.7.4.14, 2.7.4.22, 2.7.4.4 | g.240203.CDS.1491 or g.240203.CDS.204 | -